mycolate biosynthesis in an organism or community that the file does not name
Subsystem of LPlantarum (Anna-cell/mimeco), a genome-scale metabolic model of an organism or community that the file does not name. It holds 59 reactions and 7 genes.

1. Dodecanoyl-[acyl-carrier protein]:malonyl-CoA C-acyltransferase(decarboxylating, oxoacyl- and enoyl-reducing) (rxn05324_c0), EC 1.3.1.9
   H+ + NADH + (2E)-Dodecenoyl-[acp] => NAD + Dodecanoyl-ACP  (cytosol)
   Genes: WP_003640707.1 or WP_003644338.1
   KEGG R04724; MetaNetX MNXR109080

2. dodecanoyl-[acyl-carrier-protein]:malonyl-[acyl-carrier-protein] C-acyltransferase (decarboxylating) (rxn05345_c0), EC 2.3.1.179, 2.3.1.41
   H+ + Dodecanoyl-ACP + Malonyl-acyl-carrierprotein- => CO2 + 3-oxotetradecanoyl-acp + ACP  (cytosol)
   Genes: WP_003640409.1 or WP_003640707.1 or WP_003644335.1 or WP_013355225.1
   KEGG R04726; MetaNetX MNXR109082

3. (3R)-3-Hydroxytetradecanoyl-[acyl-carrier-protein]:NADP+ oxidoreductase (rxn05342_c0), EC 2.3.1.86
   NADP + HMA <=> H+ + NADPH + 3-oxotetradecanoyl-acp  (cytosol)
   Genes: WP_003640707.1
   KEGG R04566; MetaNetX MNXR94944

4. acetyl-CoA:[acyl-carrier-protein] S-acetyltransferase (rxn05349_c0), EC 2.3.1.180
   Acetyl-CoA + ACP <=> CoA + Acetyl-ACP  (cytosol)
   Genes: WP_003640409.1 or WP_003640707.1 or WP_013355225.1
   KEGG R01624; MetaNetX MNXR95376

5. Acyl-[acyl-carrier-protein]:malonyl-[acyl-carrier-protein] C-acyltransferase (decarboxylating) (rxn05347_c0), EC 2.3.1.179, 2.3.1.41
   H+ + Malonyl-acyl-carrierprotein- + Acetyl-ACP => CO2 + Acetoacetyl-ACP + ACP  (cytosol)
   Genes: WP_003640409.1 or WP_003640707.1 or WP_003644335.1 or WP_013355225.1
   KEGG R04355; MetaNetX MNXR100912

6. (3R)-3-Hydroxybutanoyl-[acyl-carrier protein]:NADP+ oxidoreductase (rxn05339_c0), EC 2.3.1.86
   NADP + (R)-3-Hydroxybutanoyl-[acyl-carrier protein] <=> H+ + NADPH + Acetoacetyl-ACP  (cytosol)
   Genes: WP_003640707.1
   KEGG R04533; MetaNetX MNXR94951

7. Malonyl-CoA:[acyl-carrier-protein] S-malonyltransferase (rxn05465_c0), EC 2.3.1.86
   Malonyl-CoA + ACP => CoA + Malonyl-acyl-carrierprotein-  (cytosol)
   Genes: WP_003640707.1
   KEGG R01626; MetaNetX MNXR101421

8. Octanoyl-[acyl-carrier protein]:malonyl-[acyl-carrier-protein] C-acyltransferase (decarboxylating) (rxn05343_c0), EC 2.3.1.179, 2.3.1.41
   H+ + Octanoyl-ACP + Malonyl-acyl-carrierprotein- => CO2 + 3-oxodecanoyl-acp + ACP  (cytosol)
   Genes: WP_003640409.1 or WP_003640707.1 or WP_003644335.1 or WP_013355225.1
   KEGG R04960; MetaNetX MNXR109251

9. (3R)-3-Hydroxydecanoyl-[acyl-carrier-protein]:NADP+ oxidoreductase (rxn05338_c0), EC 2.3.1.86
   H+ + NADPH + 3-oxodecanoyl-acp => NADP + (R)-3-Hydroxydecanoyl-[acyl-carrier protein]  (cytosol)
   Genes: WP_003640707.1
   KEGG R04534; MetaNetX MNXR94941

10. (3R)-3-Hydroxybutanoyl-[acyl-carrier-protein] hydro-lyase (rxn05333_c0), EC 4.2.1.59, 4.2.1.58, 4.2.1.60, 4.2.1.61
   (R)-3-Hydroxydecanoyl-[acyl-carrier protein] <=> H2O + (2E)-Decenoyl-[acp]  (cytosol)
   Genes: WP_003640408.1 or WP_003640707.1
   KEGG R04535; MetaNetX MNXR94876

11. Decanoyl-[acyl-carrier protein]:malonyl-CoA C-acyltransferase(decarboxylating, oxoacyl- and enoyl-reducing) (rxn05327_c0), EC 1.3.1.9
   H+ + NADH + (2E)-Decenoyl-[acp] => NAD + Decanoyl-ACP  (cytosol)
   Genes: WP_003640707.1 or WP_003644338.1
   KEGG R04961; MetaNetX MNXR109252

12. Decanoyl-[acyl-carrier protein]:malonyl-[acyl-carrier-protein] C-acyltransferase (decarboxylating) (rxn05348_c0), EC 2.3.1.179, 2.3.1.41
   H+ + Decanoyl-ACP + Malonyl-acyl-carrierprotein- => CO2 + 3-oxododecanoyl-acp + ACP  (cytosol)
   Genes: WP_003640409.1 or WP_003640707.1 or WP_003644335.1 or WP_013355225.1
   KEGG R04963; MetaNetX MNXR109254

13. (3R)-3-Hydroxydodecanoyl-[acyl-carrier-protein]:NADP+ oxidoreductase (rxn05340_c0), EC 2.3.1.86
   NADP + D-3-Hydroxydodecanoyl-[acp] <=> H+ + NADPH + 3-oxododecanoyl-acp  (cytosol)
   Genes: WP_003640707.1
   KEGG R04964; MetaNetX MNXR94942

14. Tetradecanoyl-[acyl-carrier protein]:malonyl-[acyl-carrier-protein] C-acyltransferase (decarboxylating) (rxn05344_c0), EC 2.3.1.179, 2.3.1.41
   H+ + Myristoyl-ACP + Malonyl-acyl-carrierprotein- => CO2 + 3-oxohexadecanoyl-acp + ACP  (cytosol)
   Genes: WP_003640409.1 or WP_003640707.1 or WP_003644335.1 or WP_013355225.1
   KEGG R04968; MetaNetX MNXR109257

15. (3R)-3-Hydroxypalmitoyl-[acyl-carrier-protein]:NADP+ oxidoreductase (rxn05336_c0), EC 2.3.1.86
   NADP + R-3-hydroxypalmitoyl-acyl-carrierprotein- <=> H+ + NADPH + 3-oxohexadecanoyl-acp  (cytosol)
   Genes: WP_003640707.1
   KEGG R04543; MetaNetX MNXR94946

16. butyryl-[acyl-carrier protein]:malonyl-[acyl-carrier-protein] C-acyltransferase (decarboxylating) (rxn05346_c0), EC 2.3.1.179, 2.3.1.41
   H+ + Butyryl-ACP + Malonyl-acyl-carrierprotein- => CO2 + 3-Oxohexanoyl-[acp] + ACP  (cytosol)
   Genes: WP_003640409.1 or WP_003640707.1 or WP_003644335.1 or WP_013355225.1
   KEGG R04952; MetaNetX MNXR109245

17. (3R)-3-Hydroxyhexanoyl-[acyl-carrier-protein]:NADP+ oxidoreductase (rxn05337_c0), EC 2.3.1.86
   NADP + D-3-Hydroxyhexanoyl-[acp] <=> H+ + NADPH + 3-Oxohexanoyl-[acp]  (cytosol)
   Genes: WP_003640707.1
   KEGG R04953; MetaNetX MNXR94952

18. hexanoyl-[acyl-carrier protein]:malonyl-[acyl-carrier-protein] C-acyltransferase (decarboxylating) (rxn05350_c0), EC 2.3.1.179, 2.3.1.41
   H+ + Hexanoyl-ACP + Malonyl-acyl-carrierprotein- => CO2 + 3-oxooctanoyl-acp + ACP  (cytosol)
   Genes: WP_003640409.1 or WP_003640707.1 or WP_003644335.1 or WP_013355225.1
   KEGG R04957; MetaNetX MNXR109248

19. (3R)-3-Hydroxyoctanoyl-[acyl-carrier-protein]:NADP+ oxidoreductase (rxn05341_c0), EC 2.3.1.86
   NADP + (R)-3-Hydroxyoctanoyl-[acyl-carrier protein] <=> H+ + NADPH + 3-oxooctanoyl-acp  (cytosol)
   Genes: WP_003640707.1
   KEGG R04536; MetaNetX MNXR94953

20. 3-oxoacyl-[acyl-carrier-protein] synthase (n-C12:1) (rxn07997_c0), EC 2.3.1.179, 2.3.1.41
   H+ + Malonyl-acyl-carrierprotein- + cis-dec-3-enoyl-[acyl-carrier protein] => CO2 + ACP + 3-oxo-cis-dodec-5-enoyl-[acyl-carrier protein]  (cytosol)
   Genes: WP_003644335.1

21. 3-oxoacyl-[acyl-carrier-protein] synthase (n-C14:1) (rxn07998_c0), EC 2.3.1.179, 2.3.1.41
   H+ + Malonyl-acyl-carrierprotein- + cis-dodec-5-enoyl-[acyl-carrier protein] => CO2 + ACP + 3-oxo-cis-myristol-7-eoyl-[acyl-carrier protein]  (cytosol)
   Genes: WP_003644335.1

22. 3-oxoacyl-[acyl-carrier-protein] synthase (n-C16:1) (rxn08000_c0), EC 2.3.1.179, 2.3.1.41
   H+ + Malonyl-acyl-carrierprotein- + Tetradecenoyl-ACP => CO2 + ACP + 3-oxo-cis-palm-9-eoyl-[acyl-carrier protein]  (cytosol)
   Genes: WP_003644335.1

23. 3-oxoacyl-[acyl-carrier-protein] synthase (n-C18:0) (rxn08001_c0), EC 2.3.1.179, 2.3.1.41
   H+ + Malonyl-acyl-carrierprotein- + Palmitoyl-ACP => CO2 + ACP + 3-Oxooctadecanoyl-[acyl-carrier protein]  (cytosol)
   Genes: WP_003644335.1

24. 3-oxoacyl-[acyl-carrier-protein] synthase (n-C18:1) (rxn08002_c0), EC 2.3.1.179, 2.3.1.41
   H+ + Malonyl-acyl-carrierprotein- + Hexadecenoyl-ACP => CO2 + ACP + 3-oxo-cis-vacc-11-enoyl-[acyl-carrier protein]  (cytosol)
   Genes: WP_003644335.1

25. b-ketoacyl synthetase (Iso-C14:0) (rxn13667_c0), EC 2.3.1.179, 2.3.1.41
   12 H+ + 8 NADPH + 4 Malonyl-acyl-carrierprotein- + Iso-C6:0 ACP => 4 H2O + 4 CO2 + 8 NADP + 4 ACP + Iso-C14:0 ACP  (cytosol)
   Genes: WP_003644335.1

26. b-ketoacyl synthetase (Iso-C15:0) (rxn13668_c0), EC 2.3.1.179, 2.3.1.41
   12 H+ + 8 NADPH + 4 Malonyl-acyl-carrierprotein- + Iso-C7:0 ACP => 4 H2O + 4 CO2 + 8 NADP + 4 ACP + iso-C15:0 ACP  (cytosol)
   Genes: WP_003644335.1

27. b-ketoacyl synthetase (C15:0) (rxn13669_c0), EC 2.3.1.179, 2.3.1.41
   15 H+ + 10 NADPH + 5 Malonyl-acyl-carrierprotein- + Fatty Acid (n-C5:0 ACP) => 5 H2O + 5 CO2 + 10 NADP + 5 ACP + pentadecanoyl-ACP (n-C15:0ACP)  (cytosol)
   Genes: WP_003644335.1

28. b-ketoacyl synthetase (Iso-C16:0) (rxn13671_c0), EC 2.3.1.179, 2.3.1.41
   15 H+ + 10 NADPH + 5 Malonyl-acyl-carrierprotein- + Iso-C6:0 ACP => 5 H2O + 5 CO2 + 10 NADP + 5 ACP + Iso-C16:0 ACP  (cytosol)
   Genes: WP_003644335.1

29. b-ketoacyl synthetase (C17:0) (rxn13673_c0), EC 2.3.1.179, 2.3.1.41
   18 H+ + 12 NADPH + 6 Malonyl-acyl-carrierprotein- + Fatty Acid (n-C5:0 ACP) => 6 H2O + 6 CO2 + 12 NADP + 6 ACP + heptadecanoyl-ACP (n-C17:0ACP)  (cytosol)
   Genes: WP_003644335.1

30. MALONYL-ACPDECARBOX-RXN (rxn27984_c0), EC 2.3.1.179, 2.3.1.41
   H+ + Malonyl-acyl-carrierprotein- => CO2 + Acetyl-ACP  (cytosol)
   Genes: WP_003644335.1

31. (3R)-3-Hydroxybutanoyl-[acyl-carrier-protein] hydro-lyase (rxn05329_c0), EC 4.2.1.59, 4.2.1.58, 4.2.1.60, 4.2.1.61
   (R)-3-Hydroxybutanoyl-[acyl-carrier protein] => H2O + But-2-enoyl-[acyl-carrier protein]  (cytosol)
   Genes: WP_003640408.1
   KEGG R04428; MetaNetX MNXR94886

32. Butyryl-[acyl-carrier protein]:malonyl-CoA C-acyltransferase(decarboxylating, oxoacyl- and enoyl-reducing) (rxn05322_c0), EC 1.3.1.9
   H+ + NADH + But-2-enoyl-[acyl-carrier protein] => NAD + Butyryl-ACP  (cytosol)
   Genes: WP_003640707.1 or WP_003644338.1
   KEGG R04429; MetaNetX MNXR108883

33. 3-hydroxyacyl-[acyl-carrier-protein] dehydratase (n-C4:0) (rxn07981_c0), EC 4.2.1.59, 4.2.1.58, 4.2.1.60, 4.2.1.61
   (R)-3-Hydroxyacyl-[acyl-carrier protein] <=> H2O + But-2-enoyl-[acyl-carrier protein]  (cytosol)
   Genes: WP_003640408.1

34. (3R)-3-Hydroxybutanoyl-[acyl-carrier-protein] hydro-lyase (rxn05330_c0), EC 4.2.1.59, 4.2.1.58, 4.2.1.60, 4.2.1.61
   D-3-Hydroxyhexanoyl-[acp] <=> H2O + (2E)-Hexenoyl-[acp]  (cytosol)
   Genes: WP_003640408.1 or WP_003640707.1
   KEGG R04954; MetaNetX MNXR94887

35. Hexanoyl-[acyl-carrier protein]:malonyl-CoA C-acyltransferase(decarboxylating, oxoacyl- and enoyl-reducing) (rxn05326_c0), EC 1.3.1.9
   H+ + NADH + (2E)-Hexenoyl-[acp] => NAD + Hexanoyl-ACP  (cytosol)
   Genes: WP_003640707.1 or WP_003644338.1
   KEGG R04955; MetaNetX MNXR109246

36. (3R)-3-Hydroxypalmitoyl-[acyl-carrier-protein] hydro-lyase (rxn05332_c0), EC 4.2.1.59, 4.2.1.58, 4.2.1.60, 4.2.1.61
   R-3-hydroxypalmitoyl-acyl-carrierprotein- <=> H2O + (2E)-Hexadecenoyl-[acp]  (cytosol)
   Genes: WP_003640408.1 or WP_003640707.1
   KEGG R04544; MetaNetX MNXR94881

37. Hexadecanoyl-[acyl-carrier protein]:malonyl-CoA C-acyltransferase(decarboxylating, oxoacyl- and enoyl-reducing) (rxn05328_c0), EC 1.3.1.9
   H+ + NADH + (2E)-Hexadecenoyl-[acp] => NAD + hexadecanoyl-acp  (cytosol)
   Genes: WP_003640707.1 or WP_003644338.1
   KEGG R04969; MetaNetX MNXR109258

38. trans hexadecenoyl-[acp] reductase (rxn08392_c0), EC 1.3.1.9
   H+ + NADH + (2E)-Hexadecenoyl-[acp] => NAD + Palmitoyl-ACP  (cytosol)
   Genes: WP_003644338.1

39. (3R)-3-Hydroxybutanoyl-[acyl-carrier-protein] hydro-lyase (rxn05334_c0), EC 4.2.1.59, 4.2.1.58, 4.2.1.60, 4.2.1.61
   (R)-3-Hydroxyoctanoyl-[acyl-carrier protein] => H2O + (2E)-Octenoyl-[acp]  (cytosol)
   Genes: WP_003640408.1 or WP_003640707.1
   KEGG R04537; MetaNetX MNXR94888

40. Octanoyl-[acyl-carrier protein]:malonyl-CoA C-acyltransferase(decarboxylating, oxoacyl- and enoyl-reducing) (rxn05325_c0), EC 1.3.1.9
   H+ + NADH + (2E)-Octenoyl-[acp] => NAD + Octanoyl-ACP  (cytosol)
   Genes: WP_003640707.1 or WP_003644338.1
   KEGG R04958; MetaNetX MNXR109249

41. (3R)-3-Hydroxypalmitoyl-[acyl-carrier-protein] hydro-lyase (rxn05335_c0), EC 4.2.1.59, 4.2.1.58, 4.2.1.60, 4.2.1.61
   HMA <=> H2O + (2E)-Tetradecenoyl-[acp]  (cytosol)
   Genes: WP_003640408.1 or WP_003640707.1
   KEGG R04568; MetaNetX MNXR94879

42. Tetradecanoyl-[acyl-carrier protein]:malonyl-CoA C-acyltransferase(decarboxylating, oxoacyl- and enoyl-reducing) (rxn05323_c0), EC 1.3.1.9
   H+ + NADH + (2E)-Tetradecenoyl-[acp] => NAD + Myristoyl-ACP  (cytosol)
   Genes: WP_003640707.1 or WP_003644338.1
   KEGG R04966; MetaNetX MNXR109255

43. acyl-[acyl-carrier-protein]:NAD+ oxidoreductase (rxn05994_c0), EC 1.3.1.9
   H+ + NADH + trans-2,3-Dehydroacyl-[acyl-carrier protein] => NAD + Acyl-[acyl-carrier protein]  (cytosol)
   Genes: WP_003644338.1
   KEGG R01403; MetaNetX MNXR106970

44. S-Adenosyl-L-methionine:unsaturated-phospholipid methyltransferase (cyclizing) (rxn06373_c0), EC 2.1.1.79
   S-Adenosyl-L-methionine + Phospholipid olefinic fatty acid => H+ + S-Adenosyl-homocysteine + Phospholipid cyclopropane fatty acid  (cytosol)
   Genes: WP_003642409.1
   KEGG R03411; MetaNetX MNXR108154

45. (3R)-3-Hydroxypalmitoyl-[acyl-carrier protein] hydro-lyase (rxn06698_c0), EC 4.2.1.59, 4.2.1.58, 4.2.1.60, 4.2.1.61
   R-3-hydroxypalmitoyl-acyl-carrierprotein- <=> H2O + 2-Hexadecenoyl-[acyl-carrier protein]  (cytosol)
   Genes: WP_003640408.1

46. rxn07579 (rxn07579_c0), EC 1.3.1.9
   H+ + NADH + (2E)-Octadecenoyl-[acp] => NAD + Stearoyl-[acyl-carrier protein]  (cytosol)
   Genes: WP_003644338.1
   KEGG R07765; MetaNetX MNXR111353

47. 3-hydroxyacyl-[acyl-carrier-protein] dehydratase (n-C12:1) (rxn07976_c0), EC 4.2.1.59, 4.2.1.58, 4.2.1.60, 4.2.1.61
   (R)-3-hydroxy-cis-dodec-5-enoyl-[acyl-carrier protein] => H2O + trans-3-cis-5-dodecenoyl-[acyl-carrier protein]  (cytosol)
   Genes: WP_003640408.1

48. enoyl-[acyl-carrier-protein] reductase (NADH) (n-C12:1) (rxn08386_c0), EC 1.3.1.9
   H+ + NADH + trans-3-cis-5-dodecenoyl-[acyl-carrier protein] <=> NAD + cis-dodec-5-enoyl-[acyl-carrier protein]  (cytosol)
   Genes: WP_003644338.1

49. 3-hydroxyacyl-[acyl-carrier-protein] dehydratase (n-C14:1) (rxn07977_c0), EC 4.2.1.59, 4.2.1.58, 4.2.1.60, 4.2.1.61
   (R)-3-hydroxy-cis-myristol-7-eoyl-[acyl-carrier protein] => H2O + trans-3-cis-7-myristoleoyl-[acyl-carrier protein]  (cytosol)
   Genes: WP_003640408.1

50. enoyl-[acyl-carrier-protein] reductase (NADH) (n-C14:1) (rxn08390_c0), EC 1.3.1.9
   H+ + NADH + trans-3-cis-7-myristoleoyl-[acyl-carrier protein] <=> NAD + Tetradecenoyl-ACP  (cytosol)
   Genes: WP_003644338.1

51. 3-hydroxyacyl-[acyl-carrier-protein] dehydratase (n-C16:1) (rxn07978_c0), EC 4.2.1.59, 4.2.1.58, 4.2.1.60, 4.2.1.61
   (R)-3-hydroxy-cis-palm-9-eoyl-[acyl-carrier protein] => H2O + trans-3-cis-9-palmitoleoyl-[acyl-carrier protein]  (cytosol)
   Genes: WP_003640408.1

52. enoyl-[acyl-carrier-protein] reductase (NADH) (n-C16:1) (rxn08394_c0), EC 1.3.1.9
   H+ + NADH + trans-3-cis-9-palmitoleoyl-[acyl-carrier protein] <=> NAD + Hexadecenoyl-ACP  (cytosol)
   Genes: WP_003644338.1

53. 3-hydroxyacyl-[acyl-carrier-protein] dehydratase (n-C18:0) (rxn07979_c0), EC 4.2.1.59, 4.2.1.58, 4.2.1.60, 4.2.1.61
   R-3-Hydroxyoctadecanoyl-acyl-carrierprotein- => H2O + trans-octadec-2-enoyl-[acyl-carrier protein]  (cytosol)
   Genes: WP_003640408.1
   KEGG R07764; MetaNetX MNXR94883

54. 3-hydroxyacyl-[acyl-carrier-protein] dehydratase (n-C18:1) (rxn07980_c0), EC 4.2.1.59, 4.2.1.58, 4.2.1.60, 4.2.1.61
   (R)-3-hydroxy-cis-vacc-11-enoyl-[acyl-carrier protein] => H2O + trans-3-cis-11-vacceoyl-[acyl-carrier protein]  (cytosol)
   Genes: WP_003640408.1

55. enoyl-[acyl-carrier-protein] reductase (NADH) (n-C18:1) (rxn08398_c0), EC 1.3.1.9
   H+ + NADH + trans-3-cis-11-vacceoyl-[acyl-carrier protein] <=> NAD + Octadecenoyl-ACP  (cytosol)
   Genes: WP_003644338.1

56. cyclopropane fatty acid synthase (Phosphatidylethanolamine, n-C16:0) (rxn08206_c0), EC 2.1.1.79
   2 S-Adenosyl-L-methionine + phosphatidylethanolamine dihexadec-9enoyl => 3 H+ + 2 S-Adenosyl-homocysteine + cyclopropane phosphatidylethanolamine dihexadec-9,10-cyclo-anoyl  (cytosol)
   Genes: WP_003642409.1

57. cyclopropane fatty acid synthase (Phosphatidylglycerol, n-C16:0) (rxn08207_c0), EC 2.1.1.79
   2 S-Adenosyl-L-methionine + Phosphatidylglycerol dihexadec-9-enoyl => 2 H+ + 2 S-Adenosyl-homocysteine + cyclopropane phosphatidylglycerol dihexadec-9,10-cyclo-anoyl  (cytosol)
   Genes: WP_003642409.1

58. cyclopropane fatty acid synthase (Phosphatidylethanolamine, n-C18:0) (rxn08208_c0), EC 2.1.1.79
   2 S-Adenosyl-L-methionine + phosphatidylethanolamine dioctadec-11-enoyl => 3 H+ + 2 S-Adenosyl-homocysteine + cyclopropane phosphatidylethanolamine dioctadec-11,12-cyclo-anoyl  (cytosol)
   Genes: WP_003642409.1

59. cyclopropane fatty acid synthase (Phosphatidylglycerol, n-C18:0) (rxn08209_c0), EC 2.1.1.79
   2 S-Adenosyl-L-methionine + Phosphatidylglycerol dioctadec-11-enoyl => 2 H+ + 2 S-Adenosyl-homocysteine + cyclopropane phosphatidylglycerol dioctadec-11,12-cyclo-anoyl  (cytosol)
   Genes: WP_003642409.1